One subsystem of P1_A9 (Mvgnu/glyclact), a genome-scale metabolic model of an organism or community that the file does not name: 4 reactions and 4 genes.
The model file names no subsystems; reactions are grouped by the subsystem or pathway that their identifiers have in BiGG, VMH, KEGG or MetaCyc, so a group may be only a fragment of its pathway.

reaction | equation | compartment | EC | gene rule | PMID
Galactose-6-phosphate isomerase | D-Galactose 6-phosphate <=> D-Tagatose 6-phosphate | cytosol | - | - | -
IT6PT | ITP + D-Tagatose 6-phosphate => H+ + IDP + D-Tagatose 1,6-biphosphate | cytosol | - | OCCDPDAO_00102 | -
Aldose 1-epimerase (galactose) | Beta D-Galactose => D-Galactose | cytosol | 5.1.3.3 | OCCDPDAO_00286 | -
Galactose 1 phosphate uridylyltransferase | Alpha-D-Galactose 1-phosphate + H+ + UTP <=> Diphosphate + UDPgalactose | cytosol | 2.7.7.10, 2.7.7.64 | OCCDPDAO_03156 or OCCDPDAO_05191 | -

Subsystem: Galactose metabolism